NT5074 (franciscozorrilla/melanie_screen_GEMs): Lipids
Organism: an organism or community that the file does not name
4 reactions and 5 genes.
The model file names no subsystems; reactions are grouped by the subsystem or pathway that their identifiers have in BiGG, VMH, KEGG or MetaCyc, so a group may be only a fragment of its pathway.

reaction | equation | compartment | EC | gene rule | PMID
ACACT5r_1: Acetyl CoA C acyltransferase  decanoyl CoA | Acetyl-CoA + Decanoyl CoA <=> 3-Oxododecanoyl-CoA + Coenzyme A | cytosol | 2.3.1.16 | - | -
ACOAD4_1: Acyl CoA dehydrogenase  decanoyl CoA | Nicotinamide adenine dinucleotide + Decanoyl CoA <=> Trans-Dec-2-enoyl-CoA + H+ + Nicotinamide adenine dinucleotide - reduced | cytosol | 1.1.1, 1.3.99.3 | NZ_CP050956_1_47 | -
ACOAD5_1: Acyl CoA dehydrogenase  dodecanoyl CoA | Nicotinamide adenine dinucleotide + Dodecanoyl CoA n C120CoA <=> H+ + Nicotinamide adenine dinucleotide - reduced + Trans Dodec 2 enoyl CoA | cytosol | - | NZ_CP050956_1_47 | -
KAS2: B-ketoacyl synthetase (n-C14:0) | Acetyl-CoA + 17 H+ + 6 Malonyl-CoA + 12 Nicotinamide adenine dinucleotide phosphate - reduced => 6 CO2 + 7 Coenzyme A + 5 H2O + 12 Nicotinamide adenine dinucleotide phosphate + Tetradecanoate (n-C14:0) | cytosol | 2.3.1.41 | NZ_CP050956_1_1315 or (NZ_CP050956_1_1315 and NZ_CP050956_1_2919 and NZ_CP050956_1_3997) or (NZ_CP050956_1_1315 and NZ_CP050956_1_2919 and NZ_CP050956_1_3997 and NZ_CP050956_1_915) | -